One subsystem of blankName (saracardoso/Metabolic_Models), a genome-scale metabolic model of Homo sapiens: 230 reactions and 97 genes (part 2 of 2).

- 3alpha,7alpha-dihydroxy-5beta-cholest-24-enoyl-CoA + FADH2 + 0.5 O2 => (24R,25R)3alpha,7alpha,24-trihydroxy-5beta-cholestanoyl-CoA + FAD in the peroxisome. Acyl-Coenzyme A Oxidase 2, Branched Chain (EC 1.3.3.6), encoded by ACOX2. PMID 11181649. Closed in the default model.
- 7 3alpha,7alpha-dihydroxy-5beta-cholest-24-enoyl-CoA + 3 CO2 + 8 CoA + 2 H2O => 8 propanoyl-CoA + 7 Chenodeoxyglycocholoyl Coenzyme A in the peroxisome. Peroxisomal Thiolase 2 (EC 2.7.7.4), encoded by SCP2. PMID 1703300.
- glycine + Chenodeoxyglycocholoyl Coenzyme A => CoA + glycochenodeoxycholate in the peroxisome. Bile Acid Coenzyme A: Amino Acid N-Acyltransferase (EC 2.3.1.65), encoded by BAAT.
- 25(R)DHCA-CoA + 0.5 O2 => 3alpha,7alpha-dihydroxy-5beta-cholest-24-enoyl-CoA + H2O in the peroxisome. Alpha-Methylacyl Coenzyme A Racemase (Reductase) (EC 5.1.99.4), encoded by AMACR.
- 25(R)DHCA-CoA + CoA + O2 => chenodeoxycholoyl-CoA + H2O + propanoyl-CoA in the peroxisome. Propionyl Coenzyme A C2-Trimethyltridecanoyltransferase (EC 2.3.1.154), encoded by SCP2. PMID 10706581.
- AMP + chenodeoxycholoyl-CoA + PPi <=> ATP + chenodiol + CoA in the endoplasmic reticulum. MAR01727 (EC 6.2.1.7), encoded by SLC27A5 or SLC27A2. PMID 10749848, 10884298, 15026425, 438652, 6173037.
- cholesterol + H+ + NADPH + O2 => 24-hydroxycholesterol + H2O + NADP+ in the cytosol. MAR01735 (EC 1.14.13.98), encoded by CYP46A1. PMID 14640697, 10377398.
- 24-hydroxycholesterol + H+ + NADPH + O2 => cholest-5-ene-3beta,7alpha,24(S)-triol + H2O + NADP+ in the cytosol. MAR01737 (EC 1.14.13.99), encoded by CYP39A1. PMID 10748047. Closed in the default model.
- cholest-5-ene-3beta,7alpha,24(S)-triol + NAD+ => 4-cholesten-7alpha,24(S)-diol-3-one + H+ + NADH in the cytosol. MAR01738 (EC 1.1.1.181), encoded by HSD3B7. PMID 12679481, 11067870.
- 4-cholesten-7alpha,24(S)-diol-3-one + H+ + NADPH + O2 => 4-cholesten-7alpha,12alpha,24(S)-triol-3-one + H2O + NADP+ in the cytosol. MAR01739 (EC 1.14.13.95), encoded by CYP8B1. PMID 10051404.
- 4-cholesten-7alpha,12alpha,24(S)-triol-3-one + H+ + NADPH => 5beta-cholestan-7alpha,12alpha,24(S)-triol-3-one + NADP+ in the cytosol. MAR01740 (EC 1.3.1.3), encoded by AKR1D1. PMID 7508385.
- 5beta-cholestan-7alpha,12alpha,24(S)-triol-3-one + H+ + NADPH => 5beta-cholestan-3alpha,7alpha,12alpha,24(S)-tetrol + NADP+ in the cytosol. MAR01742 (EC 1.1.1.50), encoded by AKR1C4. PMID 11158055.
- 4-cholesten-7alpha,24(S)-diol-3-one + H+ + NADPH => 5beta-cholestan-7alpha,24(S)-diol-3-one + NADP+ in the cytosol. MAR01741 (EC 1.3.1.3), encoded by AKR1D1. PMID 7508385.
- 5beta-cholestan-7alpha,24(S)-diol-3-one + H+ + NADPH => 5beta-cholestan-3alpha,7alpha,24(S)-triol + NADP+ in the cytosol. MAR01743 (EC 1.1.1.50), encoded by AKR1C4. PMID 11158055.
- 5beta-cholestan-3alpha,7alpha,12alpha,24(S)-tetrol + H+ + NADPH + O2 => 5beta-cholestan-3alpha,7alpha,12alpha,24(S),27-pentol + H2O + NADP+ in the mitochondria. MAR01746 (EC 1.14.13.15), encoded by CYP27A1. PMID 1708392, 2019602, 9660774.
- 5beta-cholestan-3alpha,7alpha,12alpha,24(S),27-pentol + H+ + NADPH + O2 => 3alpha,7alpha,12alpha,24(S)-tetrahydroxy-5beta-cholestan-27-al + 2 H2O + NADP+ in the mitochondria. MAR01748 (EC 1.14.13.15), encoded by CYP27A1. PMID 1708392, 9660774.
- 3alpha,7alpha,12alpha,24(S)-tetrahydroxy-5beta-cholestan-27-al + NADPH + O2 => H2O + NADP+ + tetraHCA in the mitochondria. MAR01750 (EC 1.14.13.15), encoded by CYP27A1. PMID 1708392, 9660774.
- 5beta-cholestan-3alpha,7alpha,24(S)-triol + H+ + NADPH + O2 => 5beta-cholestan-3alpha,7alpha,24(S),27-tetrol + H2O + NADP+ in the mitochondria. MAR01747 (EC 1.14.13.15), encoded by CYP27A1. PMID 1708392, 2019602, 9660774.
- 5beta-cholestan-3alpha,7alpha,24(S),27-tetrol + H+ + NADPH + O2 => 3alpha,7alpha,24(S)-trihydroxy-5beta-cholestan-27-al + 2 H2O + NADP+ in the mitochondria. MAR01749 (EC 1.14.13.15), encoded by CYP27A1. PMID 1708392, 9660774.
- 3alpha,7alpha,24(S)-trihydroxy-5beta-cholestan-27-al + NADPH + O2 => 3,7,24THCA + H2O + NADP+ in the mitochondria. MAR01751 (EC 1.14.13.15), encoded by CYP27A1. PMID 1708392, 9660774.
- ATP + CoA + tetraHCA => 25(R)TetraHCA-CoA + AMP + PPi in the cytosol. MAR01754 (EC 6.2.1.7), encoded by SLC27A5 or SLC27A2. PMID 10479480, 10749848, 11980911.
- 3,7,24THCA + ATP + CoA => 3,7,24THCA-CoA + AMP + PPi in the cytosol. MAR01756 (EC 6.2.1.7), encoded by SLC27A5 or SLC27A2. PMID 10479480, 10749848, 11980911.
- 25(R)TetraHCA-CoA => (24R,25R)3alpha,7alpha,12alpha,24-tetrahydroxy-5beta-cholestanoyl-CoA in the peroxisome. MAR01760 (EC 5.1.99.4), encoded by AMACR. PMID 7649182, 11060344, 10655068.
- 3,7,24THCA-CoA => (24R,25R)3alpha,7alpha,24-trihydroxy-5beta-cholestanoyl-CoA in the peroxisome. MAR01761 (EC 5.1.99.4), encoded by AMACR. PMID 7649182, 11060344, 10655068.
- cholesterol + H+ + NADPH + O2 => 27-hydroxycholesterol + H2O + NADP+ in the mitochondria. MAR01762 (EC 1.14.13.15), encoded by CYP27A1. PMID 1708392. Closed in the default model.
- 27-hydroxycholesterol + H+ + NADPH + O2 => cholest-5-ene-3beta,7alpha,27-triol + H2O + NADP+ in the cytosol. MAR01765 (EC 1.14.13.100), encoded by CYP7B1. PMID 10588945. Closed in the default model.
- cholest-5-ene-3beta,7alpha,27-triol + NAD+ => 4-cholesten-7alpha,27-diol-3-one + H+ + NADH in the cytosol. MAR01766 (EC 1.1.1.181), encoded by HSD3B7. PMID 12679481, 11067870.
- 4-cholesten-7alpha,27-diol-3-one + H+ + NADPH + O2 => 4-cholesten-7alpha,12alpha,27-triol-3-one + H2O + NADP+ in the cytosol. MAR01767 (EC 1.14.13.95), encoded by CYP8B1. PMID 10051404. Closed in the default model.
- 4-cholesten-7alpha,12alpha,27-triol-3-one + H+ + NADPH => 5beta-cholestan-7alpha,12alpha,27-triol-3-one + NADP+ in the cytosol. MAR01768 (EC 1.3.1.3), encoded by AKR1D1. PMID 7508385. Closed in the default model.
- 5beta-cholestan-7alpha,12alpha,27-triol-3-one + H+ + NADPH => 5beta-cholestane-3alpha,7alpha,12alpha,26-tetrol + NADP+ in the cytosol. MAR01770 (EC 1.1.1.50), encoded by AKR1C4. PMID 11158055. Closed in the default model.
- 4-cholesten-7alpha,27-diol-3-one + H+ + NADPH => 5beta-cholestan-7alpha,27-diol-3-one + NADP+ in the cytosol. MAR01769 (EC 1.3.1.3), encoded by AKR1D1. PMID 7508385.
- 5beta-cholestan-7alpha,27-diol-3-one + H+ + NADPH => 5beta-cholestane-3alpha,7alpha,26-triol + NADP+ in the cytosol. MAR01771 (EC 1.1.1.50), encoded by AKR1C4. PMID 11158055.
- cholesterol + H+ + NADPH + O2 => 25-hydroxycholesterol + H2O + NADP+ in the endoplasmic reticulum. MAR01776 (EC 1.14.99.38), encoded by CH25H. PMID 9852097.
- 25-hydroxycholesterol + H+ + NADPH + O2 => cholest-5-ene-3beta,7alpha,25-triol + H2O + NADP+ in the endoplasmic reticulum. MAR01777 (EC 1.14.13.100), encoded by CYP7B1. PMID 10588945. Closed in the default model.
- cholesterol + H+ + NADPH + O2 => 20-hydroxycholesterol + H2O + NADP+ in the endoplasmic reticulum. MAR01781 (EC 1.14.99.38), encoded by CH25H. PMID 9852097. Closed in the default model.
- 20-hydroxycholesterol + NAD+ => 7alpha-hydroxycholest-4-en-3-one + H+ + NADH in the endoplasmic reticulum. MAR01783 (EC 1.1.1.145, 5.3.3.1), encoded by HSD3B1 or HSD3B2. PMID 11067870, 11454857, 10599696, 1401999. Closed in the default model.
- cholesterol + H+ + NADPH + O2 => 26-hydroxycholesterol + H2O + NADP+ in the mitochondria. MAR01784 (EC 1.14.99.38), encoded by CH25H. PMID 9852097. Closed in the default model.
- 26-hydroxycholesterol + NAD+ => H+ + NADH + 7alpha-hydroxycholest-4-en-3-one in the mitochondria. RE2814M (EC 3.5.1.14), no gene assigned. Closed in the default model.
- cholesterol + H+ + NADPH + O2 => 26-hydroxycholesterol + H2O + NADP+ in the endoplasmic reticulum. MAR01785 (EC 1.14.99.38), encoded by CH25H. PMID 9852097. Closed in the default model.
- 26-hydroxycholesterol + NAD+ => 7alpha-hydroxycholest-4-en-3-one + H+ + NADH in the endoplasmic reticulum. MAR01787, no gene assigned. Closed in the default model.
- 26-hydroxycholesterol + H+ + NADPH + O2 => H2O + NADP+ + cholest-5-ene-3beta,7alpha,27-triol in the endoplasmic reticulum. Oxysterol 7Alpha-Hydroxylase, encoded by CYP7B1. Closed in the default model.
- cholesterol + H+ + NADPH + O2 => 26-hydroxycholesterol + H2O + NADP+ in the cytosol. MAR01786 (EC 1.14.99.38), encoded by CH25H. PMID 9852097.
- 26-hydroxycholesterol + H+ + NADPH + O2 => cholest-5-ene-3beta,7alpha,27-triol + H2O + NADP+ in the cytosol. MAR01797 (EC 1.14.13.-), encoded by CYP2E1 or CYP27A1. PMID 11181760, 11067870, 11454857. Closed in the default model.
- 5beta-cholestan-3alpha,7alpha,12alpha-triol + H+ + NADPH + O2 => 5beta-cholestane-3alpha,7alpha,12alpha,25-tetrol + H2O + NADP+ in the endoplasmic reticulum. MAR01810 (EC 1.14.13.67), encoded by CYP3A4. PMID 11454857, 9931427, 10706592.
- 5beta-cholestane-3alpha,7alpha,12alpha,25-tetrol + H+ + NADPH + O2 => 5beta-cholestane-3alpha,7alpha,12alpha,24s,25-pentol + H2O + NADP+ in the endoplasmic reticulum. MAR01811 (EC 1.14.13.15), encoded by CYP27A1. PMID 11454857.
- 3alpha,7alpha,12alpha,25-tetrahydroxy-5beta-cholestane-24-one + H+ + NADPH <=> 5beta-cholestane-3alpha,7alpha,12alpha,24s,25-pentol + NADP+ in the endoplasmic reticulum. MAR01813 (EC 1.1.1.-), encoded by HSD17B14 or HSD3B7 or DHRS2 or HTATIP2 or RDH10 or MDH1B or RDH12 or CBR4 or CTBP1 or RDH13 or BDH2 or HSD11B1L or SDR9C7 or SDR16C5 or HSD11B2 or SDR42E2 or SDR42E1 or WWOX or AKR1C1 or ADH5 or AKR1B10 or HSD17B11 or AKR1C4 or HSD17B8 or AKR1B15 or RDH14. PMID 9931427, 10706592.
- cholate + H2O + NADP+ => 3alpha,12alpha-dihydroxy-5beta-cholanate + H+ + NADPH + O2 in the endoplasmic reticulum. MAR01831 (EC 1.14.13.17), encoded by CYP7A1. PMID 12393855, 11344576.
- 3alpha,12alpha-dihydroxy-5beta-cholanate + ATP + CoA <=> AMP + deoxycholoyl-CoA + PPi in the endoplasmic reticulum. MAR01833 (EC 6.2.1.7), encoded by SLC27A5 or SLC27A2. PMID 6639941.
- 3alpha,12alpha-dihydroxy-5beta-cholanate + UDP-glucuronate => UDP + Deoxycholic acid-24glucuronide, CDA-24G in the endoplasmic reticulum. UDP-Glucuronosyltransferase (UGT) ER (deoxycholic acid) (EC 2.4.1.17), encoded by UGT2B7 or UGT2A1. PMID 23756265, 21995321. Closed in the default model.
- 3alpha,12alpha-dihydroxy-5beta-cholanate + UDP-glucuronate => UDP + Deoxycholic acid-3glucuronide, CDA-3G in the endoplasmic reticulum. UDP-Glucuronosyltransferase (UGT) ER (deoxycholic acid) (EC 2.4.1.17), encoded by UGT2B7 or UGT2A1. PMID 23756265, 21995321. Closed in the default model.
- H+ + lithocholate + NADPH + O2 => 3alpha,12alpha-dihydroxy-5beta-cholanate + H2O + NADP+ in the endoplasmic reticulum. MAR01840 (EC 1.14.13.95), encoded by CYP8B1. PMID 11980911. Closed in the default model.
- AMP + H+ + PPi + taurolithocholate => ATP + lithocholate + taurine in the cytosol. MAR01841 (EC 6.2.1.-, 2.3.1.65), encoded by BAAT. PMID 11980911, 11980911. Closed in the default model.
- 2 H+ + lithocholate + NADPH + O2 => H2O + hyodeoxycholate + NADP+ in the cytosol. MAR01838 (EC 1.14.13.97), encoded by CYP3A4. Closed in the default model.
- hyodeoxycholate + UDP-glucuronate => H+ + UDP + Hyodeoxycholic acid-24glucuronide, HDCA-24G in the cytosol. UDP-Glucuronosyltransferase (UGT) cytosolic (hyodeoxycholic acid) (EC 2.4.1.17), encoded by UGT2A3 or UGT2A1 or UGT1A3. PMID 10529008, 8244999, 21995321, 23756265. Closed in the default model.
- hyodeoxycholate + UDP-glucuronate => H+ + UDP + Hyodeoxycholic acid-6glucuronide, HDCA-6G in the cytosol. UDP-Glucuronosyltransferase (UGT) cytosolic (hyodeoxycholic acid) (EC 2.4.1.17), encoded by UGT2A3 or UGT2B4 or UGT2B7 or UGT2A1. PMID 10529008, 8244999, 23756265. Closed in the default model.
- ATP + CoA + hyodeoxycholate => AMP + H+ + PPi + hyodeoxycholoyl-CoA in the cytosol. MAR10121 (EC 6.2.1.7), no gene assigned. Closed in the default model.
- H2O + hyodeoxycholoyl-CoA => CoA + hyodeoxycholate in the cytosol. MAR10122, no gene assigned. Closed in the default model.
- glycine + hyodeoxycholoyl-CoA => CoA + H+ + glycohyodeoxycholic acid in the cytosol. MAR10124, no gene assigned. Closed in the default model.
- H+ + lithocholate + NADPH + O2 => 3alpha,12alpha-dihydroxy-5beta-cholanate + H2O + NADP+ in the cytosol. MAR01839 (EC 1.14.13.95), encoded by CYP8B1. PMID 11980911. Closed in the default model.
- AMP + glycolithocholate + H+ + PPi <=> ATP + glycine + lithocholate in the cytosol. MAR01844 (EC 6.2.1.-, 2.3.1.65), encoded by BAAT. PMID 11980911, 11980911.
- choloyl-CoA + glycine => CoA + glycocholate in the cytosol. MAR01670 (EC 2.3.1.65), encoded by BAAT. PMID 10884298, 12239217, 12543708, 15026425, 3741411, 6884990.
- glycocholate + PAPS => H+ + PAP + Glycocholic acid 3-sulfate in the cytosol. Glycocholic acid sulfotransferase (EC 2.8.2.14), encoded by SULT2A1. PMID 16949895, 19131563, 25210150. Closed in the default model.
- glycine + Ursodeoxycholyl Coenzyme A => CoA + glycoursodeoxycholate in the cytosol. Formation of Glycoursodeoxycholate, encoded by BAAT. PMID 11344576, 6631218. Closed in the default model.
- ATP [cytosol] + glycoursodeoxycholate [cytosol] + H2O [cytosol] => ADP [cytosol] + glycoursodeoxycholate [extracellular] + H+ [cytosol] + Pi [cytosol]. Transport of Bile Acid, Glycoursodeoxycholate, Active Transport, encoded by ABCB11 or ABCC3 or ABCC11. PMID 19498215. Closed in the default model.
- glycoursodeoxycholate + PAPS => H+ + PAP + Glycoursodeoxycholic acid 3-sulfate in the cytosol. Glycoursodeoxycholic acid sulfotransferase (EC 2.8.2.14), encoded by SULT2A1. PMID 16949895, 19131563, 25210150. Closed in the default model.
- glycine + hyocholoyl-CoA => CoA + H+ + glycohyocholic acid in the cytosol. MAR10108, no gene assigned. PMID 12810727, 6884990. Closed in the default model.
- glycine + dehydrocholoyl-CoA => CoA + H+ + glycodehydrocholic acid in the cytosol. MAR10114, no gene assigned. PMID 12810727, 6884990. Closed in the default model.
- glycine + ursodeoxycholoyl-CoA => CoA + glycoursodeoxycholate in the cytosol. MAR10131, no gene assigned.
- H+ + lithocholate + NADPH + O2 => 2 H2O + NADP+ + 3-dehydro-Lithocholate in the cytosol. 3-dehydro-lithocholic acid formation (EC 1.14.13.97), encoded by CYP3A4. PMID 15708356, 17263554. Closed in the default model.
- lithocholate + UDP-glucuronate => UDP + Lithocholic acid-24glucuronide, CDCA-24G in the cytosol. UDP-Glucuronosyltransferase (UGT) cytosolic (lithocholic acid) (EC 2.4.1.17), encoded by UGT2A3 or UGT2B7 or UGT2A1 or UGT1A3. PMID 17058234, 23756265, 25210150. Closed in the default model.
- lithocholate + UDP-glucuronate => UDP + Lithocholic acid-3glucuronide, CDCA-3G in the cytosol. UDP-Glucuronosyltransferase (UGT) cytosolic (lithocholic acid) (EC 2.4.1.17), encoded by UGT2A3 or UGT2B7 or UGT2A1. PMID 17058234, 23756265, 25210150, 16749861, 10529008, 21995321. Closed in the default model.
- lithocholate + PAPS => H+ + PAP + Lithocholic acid 3-sulfate in the cytosol. Lithocholic acid sulfotransferase (EC 2.8.2.14), encoded by SULT2A1. PMID 16949895, 19131563, 25210150. Closed in the default model.
- AMP + H+ + PPi + taurolithocholate => ATP + lithocholate + taurine in the peroxisome. MAR01842 (EC 6.2.1.-, 2.3.1.65), encoded by BAAT. PMID 11980911, 11980911. Closed in the default model.
- glycolithocholate + PAPS => H+ + PAP + sulfoglycolithocholate in the cytosol. MAR01846 (EC 2.8.2.14), encoded by SULT2A1.
- cysteine + O2 => 3-sulfinoalanine + 2 H+ in the cytosol. MAR03908 (EC 1.13.11.20), encoded by CDO1. PMID 7524679.
- 3-sulfinoalanine + 2 H+ => CO2 + hypotaurine in the cytosol. MAR03910 (EC 4.1.1.15, 4.1.1.29), encoded by GAD1 or GAD2 or CSAD. PMID 1516767, 6128735, 6956856. Closed in the default model.
- 2 3-sulfinoalanine + 2 H+ + O2 => 2 L-cysteate in the cytosol. MAR08063, no gene assigned. Closed in the default model.
- H+ + L-cysteate => CO2 + taurine in the cytosol. MAR08065 (EC 4.1.1.15, 4.1.1.29), encoded by GAD1 or GAD2 or CSAD. Closed in the default model.
- cysteamine + O2 => H+ + hypotaurine in the cytosol. MAR04679 (EC 1.13.11.19), encoded by ADO. PMID 17153586, 17581819, 3657558.
- 2 3-sulfinoalanine + 2 H+ + O2 => 2 L-cysteate in the mitochondria. MAR08064, no gene assigned.
- cholesterol + H+ + NADPH + O2 => H2O + NADP+ + 24-hydroxycholesterol in the endoplasmic reticulum. Cytochrome P450, Family 46, Subfamily A, Polypeptide 1, encoded by CYP46A1. Closed in the default model.
- H+ + NADPH + O2 + 24-hydroxycholesterol => H2O + NADP+ + cholest-5-ene-3beta,7alpha,24(S)-triol in the endoplasmic reticulum. Oxysterol 7-Alpha-Hydroxylase (EC 1.14.13.15), encoded by CYP39A1. Closed in the default model.
- NAD+ + 20-hydroxycholesterol => H+ + NADH + 7alpha-hydroxycholest-4-en-3-one in the mitochondria. Steroid Delta-Isomerase (EC 5.3.3.1), encoded by HSD3B1 or HSD3B2. PMID 10599696, 11067870, 11454857, 1401999. Closed in the default model.
- 5beta-cholestane-3alpha,7alpha-diol + 2 NADP+ => 2 H+ + 2 NADPH + 7alpha-hydroxycholest-4-en-3-one in the mitochondria. 3Alpha-Hydroxysteroid 3-Dehydrogenase (Si-Specific) (EC 1.1.1.50), no gene assigned. PMID 11454857. Closed in the default model.
- H+ + NADPH + O2 + Chenodeoxycholate => 2 H2O + NADP+ + 7-Ketolithocholate in the cytosol. Formation of 7-Ketolithocholate, no gene assigned. PMID 11344576, 6631218. Closed in the default model.
- H+ + NADPH + 7-Ketolithocholate => NADP+ + ursodeoxycholate in the cytosol. Formation of Ursodeoxycholate, no gene assigned. PMID 11344576, 6631218.
- ATP + CoA + ursodeoxycholate => AMP + PPi + Ursodeoxycholyl Coenzyme A in the cytosol. Formation of Ursodeoxycholyl Coa, no gene assigned. PMID 11344576, 6631218. Closed in the default model.
- PAPS + ursodeoxycholate => H+ + PAP + Ursodeoxycholic acid 3-sulfate in the cytosol. Ursodeoxycholic acid sulfotransferase (EC 2.8.2.14), encoded by SULT2A1. PMID 16949895, 19131563, 25210150.
- ATP + CoA + ursodeoxycholate => AMP + PPi + ursodeoxycholoyl-CoA in the cytosol. MAR10128, no gene assigned.
- H2O + ursodeoxycholoyl-CoA => CoA + H+ + ursodeoxycholate in the cytosol. MAR10129, no gene assigned. Closed in the default model.
- H+ + NADPH + O2 + Chenodeoxycholate => 2 H2O + NADP+ + 3-Dehydrochenodeoxychollyc acid; 7oxo-3alpha-hydroxy-5beta-cholan-24-oic acid in the cytosol. 3-dehydro-chenodehydroxycholic acid formation (EC 1.14.13.97), encoded by CYP3A4. PMID 15708356, 17263554. Closed in the default model.
- cholate + UDP-glucuronate => UDP + Cholic acid-24glucuronide, CA-24G in the endoplasmic reticulum. UDP-Glucuronosyltransferase (UGT) (cholic acid) (EC 2.4.1.17), encoded by UGT2A1. PMID 10529008, 8244999, 21995321, 23756265. Closed in the default model.
- UDP-glucuronate + Chenodeoxycholate => UDP + Chenodeoxycholic acid-24glucuronide, CDCA-24G in the cytosol. UDP-Glucuronosyltransferase (UGT) cytosolic (chenodeoxycholic acid) (EC 2.4.1.17), encoded by UGT2A3 or UGT2A1 or UGT1A3. PMID 17058234, 23756265, 25210150. Closed in the default model.
- UDP-glucuronate + Chenodeoxycholate => UDP + Chenodeoxycholic acid-24glucuronide, CDCA-24G in the endoplasmic reticulum. UDP-Glucuronosyltransferase (UGT) (chenodeoxycholic acid) (EC 2.4.1.17), encoded by UGT2A3 or UGT2A1 or UGT1A3. PMID 17058234, 23756265, 25210150. Closed in the default model.
- UDP-glucuronate + Chenodeoxycholate => UDP + Chenodeoxycholic acid-3glucuronide, CDCA-3G in the cytosol. UDP-Glucuronosyltransferase (UGT) cytosolic (chenodeoxycholic acid) (EC 2.4.1.17), encoded by UGT2A3 or UGT2B7 or UGT2A1. PMID 17058234, 23756265, 25210150, 16749861, 10529008. Closed in the default model.
- UDP-glucuronate + Chenodeoxycholate => UDP + Chenodeoxycholic acid-3glucuronide, CDCA-3G in the endoplasmic reticulum. UDP-Glucuronosyltransferase (UGT) ER (chenodeoxycholic acid) (EC 2.4.1.17), encoded by UGT2A3 or UGT2B7 or UGT2A1. PMID 17058234, 23756265, 25210150, 16749861, 10529008. Closed in the default model.
- H+ + NADPH + O2 + Chenodeoxycholate => H2O + NADP+ + Hyocholic acid; gamma-Muricholate in the cytosol. Chenodeoxycholic acid 6alpha-hydroxylase (EC 1.14.13.97), encoded by CYP3A4. PMID 10216279, 17263554. Closed in the default model.
- UDP-glucuronate + Hyocholic acid; gamma-Muricholate => UDP + Hyocholic acid-24glucuronide, HCA-24G in the cytosol. UDP-Glucuronosyltransferase (UGT) cytosolic (hyocholic acid) (EC 2.4.1.17), encoded by UGT2A3 or UGT2B7 or UGT2A1. PMID 10529008, 8244999, 21995321, 23756265. Closed in the default model.
- UDP-glucuronate + Hyocholic acid; gamma-Muricholate => UDP + Hyocholic acid-6glucuronide, HCA-6G in the cytosol. UDP-Glucuronosyltransferase (UGT) cytosolic (hyocholic acid) (EC 2.4.1.17), encoded by UGT2B4 or UGT2B7. PMID 10529008, 8244999, 23756265. Closed in the default model.
- UDP-glucuronate + Hyocholic acid; gamma-Muricholate => UDP + Hyocholic acid-24glucuronide, HCA-24G in the endoplasmic reticulum. UDP-Glucuronosyltransferase (UGT) (hyocholic acid) (EC 2.4.1.17), encoded by UGT2A3 or UGT2B7 or UGT2A1. PMID 10529008, 8244999, 21995321, 23756265. Closed in the default model.
- UDP-glucuronate + Hyocholic acid; gamma-Muricholate => UDP + Hyocholic acid-6glucuronide, HCA-6G in the endoplasmic reticulum. UDP-Glucuronosyltransferase (UGT) ER (hyocholic acid) (EC 2.4.1.17), encoded by UGT2B4 or UGT2B7. PMID 10529008, 8244999, 23756265. Closed in the default model.
- UDP-glucuronate + hyodeoxycholate => H+ + UDP + Hyodeoxycholic acid-24glucuronide, HDCA-24G in the endoplasmic reticulum. UDP-Glucuronosyltransferase (UGT) (hyodeoxycholic acid) (EC 2.4.1.17), encoded by UGT2A3 or UGT2A1 or UGT1A3. PMID 10529008, 8244999, 21995321, 23756265. Closed in the default model.
- UDP-glucuronate + hyodeoxycholate => H+ + UDP + Hyodeoxycholic acid-6glucuronide, HDCA-6G in the endoplasmic reticulum. UDP-Glucuronosyltransferase (UGT) ER (hyodeoxycholic acid) (EC 2.4.1.17), encoded by UGT2A3 or UGT2B4 or UGT2B7 or UGT2A1. PMID 10529008, 8244999, 23756265. Closed in the default model.
- lithocholate + UDP-glucuronate => UDP + Lithocholic acid-24glucuronide, CDCA-24G in the endoplasmic reticulum. UDP-Glucuronosyltransferase (UGT) ER (lithocholic acid) (EC 2.4.1.17), encoded by UGT2A3 or UGT2B7 or UGT2A1 or UGT1A3. PMID 17058234, 23756265, 25210150. Closed in the default model.
- lithocholate + UDP-glucuronate => UDP + Lithocholic acid-3glucuronide, CDCA-3G in the endoplasmic reticulum. UDP-Glucuronosyltransferase (UGT) ER (lithocholic acid) (EC 2.4.1.17), encoded by UGT2A3 or UGT2B7 or UGT2A1. PMID 17058234, 23756265, 25210150, 16749861, 10529008, 21995321. Closed in the default model.
- PAPS + taurodeoxycholate => H+ + PAP + Taurodeoxycholic acid 3-sulfate in the cytosol. Taurodeoxycholic acid sulfotransferase (EC 2.8.2.14), encoded by SULT2A1. PMID 16949895, 19131563, 25210150. Closed in the default model.
- ATP + CoA + alpha-muricholic acid => AMP + PPi + alpha-muricholoyl-CoA in the cytosol. MAR10080, no gene assigned. PMID 17404808, 19498215. Closed in the default model.
- H2O + alpha-muricholoyl-CoA => CoA + H+ + alpha-muricholic acid in the cytosol. MAR10092, no gene assigned. PMID 12810727, 6884990. Closed in the default model.
- ATP + CoA + beta-muricholic acid => AMP + PPi + beta-muricholoyl-CoA in the cytosol. MAR10094 (EC 6.2.1.7), no gene assigned. PMID 12810727, 6884990. Closed in the default model.
- H2O + beta-muricholoyl-CoA => CoA + H+ + beta-muricholic acid in the cytosol. MAR10095, no gene assigned. PMID 12810727, 6884990. Closed in the default model.
- ATP + CoA + omega-muricholic acid => AMP + PPi + omega-muricholoyl-CoA in the cytosol. MAR10097 (EC 6.2.1.7), no gene assigned. PMID 12810727, 6884990. Closed in the default model.
- H2O + omega-muricholoyl-CoA => CoA + H+ + omega-muricholic acid in the cytosol. MAR10098, no gene assigned. PMID 12810727, 6884990. Closed in the default model.
- ATP + CoA + hyocholic acid => AMP + PPi + hyocholoyl-CoA in the cytosol. MAR10105 (EC 6.2.1.7), no gene assigned. PMID 12810727, 6884990. Closed in the default model.
- H2O + hyocholoyl-CoA => CoA + H+ + hyocholic acid in the cytosol. MAR10106, no gene assigned. PMID 12810727, 6884990. Closed in the default model.
- ATP + CoA + dehydrocholic acid => AMP + PPi + dehydrocholoyl-CoA in the cytosol. MAR10111 (EC 6.2.1.7), no gene assigned. PMID 12810727, 6884990. Closed in the default model.
- H2O + dehydrocholoyl-CoA => CoA + H+ + dehydrocholic acid in the cytosol. MAR10112, no gene assigned. PMID 12810727, 6884990. Closed in the default model.

Subsystem: Bile acid biosynthesis